Butanoate metabolism in Klebsiella pneumoniae VAKPC270
Subsystem of AGORA2 Klebsiella pneumoniae VAKPC270, a genome-scale metabolic model of Klebsiella pneumoniae VAKPC270, version 2.01. It holds 15 reactions and 27 genes.
Reactions are grouped by the subsystem they have in other AGORA2 strains.

1. Acetyl-CoA:acetoacetyl-CoA transferase, reversible, EC 2.8.3.8
   Acetoacetyl-CoA + Acetate <-> Acetoacetate + Acetyl-CoA  (cytoplasm)
   Genes: HK42_RS08365 and HK42_RS08365

2. (R)-3-Hydroxybutanoate:NAD+ oxidoreductase, EC 1.1.1.30
   (R)-3-hydroxybutyrate + NAD+ <-> Acetoacetate + H+ + NADH  (cytoplasm)
   Genes: HK42_RS00465 or HK42_RS14930 or WP_002908202.1

3. acetoin dehydrogenase complex, EC 2.3.1.190
   (R)-Acetoin + CoA + NAD+ <-> Acetaldehyde + Acetyl-CoA + H+ + NADH  (cytoplasm)
   Genes: HK42_RS12600 and unknown gene and HK42_RS12595 and HK42_RS12590

4. Acetyl-CoA:butyrate-CoA transferase, reversible, EC 2.8.3.8
   Acetate + Butanoyl-CoA <-> Acetyl-CoA + Butyrate  (cytoplasm)
   Genes: HK42_RS08365 and HK42_RS08365

5. acetolactate decarboxylase, EC 4.1.1.5
   (S)-2-Acetolactate + H+ -> (R)-Acetoin + CO2  (cytoplasm)
   Genes: WP_002908205.1 or HK42_RS14940

6. R R butanediol dehydrogenase, EC 1.1.1.4
   R R 2 3 Butanediol + NAD+ <-> (R)-Acetoin + H+ + NADH  (cytoplasm)
   Genes: HK42_RS14950

7. Glutaconyl-1-CoA carboxy-lyase
   Glutaconoyl-CoA <-> crotonoyl-CoA(4-) + CO2  (cytoplasm)
   Genes: WP_004159719.1

8. acyl-CoA dehydrogenase (butanoyl-CoA), EC 1.3.8.1
   crotonoyl-CoA(4-) + H+ + NADH <-> Butanoyl-CoA + NAD+  (cytoplasm)
   Genes: HK42_RS19790 or HK42_RS25460

9. acyl-CoA dehydrogenase (butanoyl-CoA)
   Butanoyl-CoA + FAD -> crotonoyl-CoA(4-) + FADH2  (cytoplasm)
   Genes: WP_004152018.1 or HK42_RS23390 or HK42_RS23400 or WP_004151338.1

10. glutaryl-CoA dehydrogenase, EC 1.3.8.6
   FAD + glutaryl-CoA(5-) + H+ -> crotonoyl-CoA(4-) + CO2 + FADH2  (cytoplasm)

11. malate decarboxylating oxidoreductase (decarboxylating), EC 1.1.1.83
   D-Malate + NAD+ -> CO2 + NADH + Pyruvate  (cytoplasm)
   Genes: (HK42_RS15050 or HK42_RS11160) and (HK42_RS11160 or HK42_RS15050)

12. acetoacetyl-CoA reductase reversible
   Acetoacetyl-CoA + H+ + NADPH -> (S)-3-hydroxybutanoyl-CoA(4-) + NADP+  (cytoplasm)
   Genes: WP_004151181.1 or HK42_RS14920 or WP_004151181.1 or HK42_RS14920

13. (S)-3-Hydroxybutanoyl-coa[c] 3-epimerase, EC 5.1.2.3
   (S)-3-hydroxybutanoyl-CoA(4-) <-> (R)-3-hydroxybutanoyl-CoA(4-)  (cytoplasm)
   Genes: HK42_RS18695 or HK42_RS06975 or HK42_RS18695 or HK42_RS06975

14. succinate-semialdehyde dehydrogenase (NAD), reversible, EC 1.2.1.16, 1.2.1.24
   H2O + NAD+ + Succinic semialdehyde <-> 2 H+ + NADH + Succinate  (cytoplasm)
   Genes: HK42_RS10215 or HK42_RS08785 or WP_004146794.1

15. succinate-semialdehyde dehydrogenase (NADP), reversible, EC 1.2.1.16
   H2O + NADP+ + Succinic semialdehyde <-> 2 H+ + NADPH + Succinate  (cytoplasm)
   Genes: HK42_RS12670